Pathway: Galactose metabolism - Helicobacter cinaedi CCUG 18818 = ATCC BAA-847
KEGG pathway hcb00052
Organism: Helicobacter cinaedi CCUG 18818 = ATCC BAA-847 (Prokaryotes > Bacteria > Campylobacterota > Helicobacter)
Projected from a reference pathway through KEGG orthologs, so not all of it need apply to this organism.
Class: Metabolism > Carbohydrate metabolism

[UDP-Galf biosynthesis, UDP-Glc => UDP-Galf (module M01004, complete in this genome)]
(1) UDP-glucose <=> UDP-alpha-D-galactose (R00291, EC 5.1.3.2). Catalysed by UDP-glucose 4-epimerase: HCBAA847_0313, galE (HCBAA847_1783).
(2) UDP-alpha-D-galactose <=> UDP-alpha-D-galactofuranose (R00505, EC 5.4.99.9). Catalysed by UDP-galactopyranose mutase: HCBAA847_0661.

[Further reactions]
  D-Glucose 1-phosphate <=> UDP-glucose. UTP + D-Glucose 1-phosphate <=> Diphosphate + UDP-glucose (R00289, EC 2.7.7.9). Catalysed by UTP--glucose-1-phosphate uridylyltransferase: galU (HCBAA847_0427).
  D-Glucose 1-phosphate <=> alpha-D-Glucose 6-phosphate (R00959, EC 5.4.2.2). Catalysed by phosphomannomutase / phosphoglucomutase: glmM_1 (HCBAA847_0326).

[Modules complete in this genome]
  UDP-Galf biosynthesis, UDP-Glc => UDP-Galf (M01004)
